bsubtilis (hollowjellyfish0405/GEM-Analysis-gapseq-AlphaGEM-Zebrafish): pectin degradation II
Organism: an organism or community that the file does not name
7 reactions and 2 genes.

1. D-glucuronate aldose-ketose-isomerase, EC 5.3.1.12
   Glucuronate <-> D-Fructuronate  (cytosol)
   Genes: sp_O34808_O34808

2. D-glucuronate aldose-ketose-isomerase, EC 5.3.1.12
   beta-D-Glucuronic acid <-> D-Fructuronate  (cytosol)
   Genes: sp_O34808_O34808

3. rxn05122, EC 3.2.1.67
   H2O + Digalacturonate -> 2 D-Galacturonate  (cytosol)
   Genes: sp_P39130_P39130

4. D-Galacturonate aldose-ketose-isomerase, EC 5.3.1.12
   D-Galacturonate <-> D-Tagaturonate  (cytosol)
   Genes: sp_O34808_O34808

5. D-Galacturonate aldose-ketose-isomerase, EC 5.3.1.12
   galacturonate <-> D-Tagaturonate  (cytosol)
   Genes: sp_O34808_O34808

6. R07413, EC 3.2.1.67
   H2O + Digalacturonate -> 2 galacturonate  (cytosol)
   Genes: sp_P39130_P39130

7. galacturonan 1,4-alpha-galacturonidase, EC 3.2.1.67
   2 H2O + 1-4-alpha-D-galacturonosyl -> 3 D-Galacturonate  (cytosol)
   Genes: sp_P39130_P39130

Genes: sp_O34808_O34808, sp_P39130_P39130